A KEGG organism pathway
Organism: Methanococcus maripaludis C6 (Prokaryotes > Archaea > Methanobacteriota > Methanococcus)
Derived from the reference map by orthology, which does not show that the pathway is active here.

[Reactions]
L-Alanine <=> D-Alanine (R00401, EC 5.1.1.1). Catalysed by alanine racemase: MmarC6_1160.
D-Glutamine => D-Glutamate. D-Glutamine + H2O <=> D-Glutamate + Ammonia (R01579, EC 3.5.1.2). Catalysed by phosphoribosylformylglycinamidine synthase subunit PurQ / glutaminase: MmarC6_0773.
LL-2,6-Diaminoheptanedioate <=> meso-2,6-Diaminoheptanedioate (R02735, EC 5.1.1.7). Catalysed by diaminopimelate epimerase: MmarC6_1738.
meso-2,6-Diaminoheptanedioate => L-Lysine. meso-2,6-Diaminoheptanedioate <=> L-Lysine + CO2 (R00451, EC 4.1.1.20). Catalysed by diaminopimelate decarboxylase: MmarC6_1473.

Name of this pathway: D-Amino acid metabolism - Methanococcus maripaludis C6
KEGG pathway mmx00470
Class: Metabolism > Metabolism of other amino acids
